AGORA2 Staphylococcus aureus subsp aureus 21195: Biotin metabolism
Organism: Staphylococcus aureus subsp aureus 21195
4 reactions and 5 genes.

1. 8-amino-7-oxononanoate synthase (AOXSr), EC 2.3.1.47
   L-alanine + H+ + Pimeloyl-CoA <=> 8-Amino-7-oxononanoate + CO2 + CoA  (cytosol)

2. adenosylmethionine-8-amino-7-oxononanoate transaminase (AMAOTr), EC 2.6.1.62
   8-Amino-7-oxononanoate + S-Adenosyl-L-methionine <=> S-Adenosyl-4-methylthio-2-oxobutanoate + 7,8-Diaminononanoate  (cytosol)
   Genes: 904728.3.1725.peg

3. biotin-carboxyl-carrier-protein:carbon-dioxide ligase (ADP-forming) (BTNCLi)
   Holocarboxylase (biotin covalent bound to Lys residue of apoC) + ATP + Bicarbonate => ADP + Carboxybiotin-carboxyl-carrier protein + H+ + phosphate  (cytosol)
   Genes: SA21195_RS08890 and SA21195_RS15230 and unknown gene and SA21195_RS08895

4. Biotin synthase (BTS4), EC 2.8.1.6
   S-Adenosyl-L-methionine + Dethiobiotin + Sulfur => Biotin + 5-Deoxyadenosine + H+ + L-methionine  (cytosol)
   Genes: 904728.3.1724.peg